One subsystem of AOryzifermentans (Anna-cell/mimeco), a genome-scale metabolic model of an organism or community that the file does not name: 13 reactions and 2 genes.

1. IMP:NAD+ oxidoreductase, EC 1.1.1.205, 1.2.1.14
   H2O + NAD + IMP <-> H+ + NADH + XMP  (cytosol)
   Genes: WP_035350963.1

2. Adenosine:phosphate alpha-D-ribosyltransferase, EC 2.4.2.1
   Phosphate + Adenosine <-> Adenine + Ribose 1-phosphate  (cytosol)
   Genes: WP_063353770.1

3. Deoxyadenosine:orthophosphate ribosyltransferase, EC 2.4.2.1
   Phosphate + Deoxyadenosine <-> Adenine + deoxyribose-1-phosphate  (cytosol)
   Genes: WP_063353770.1

4. Deoxyguanosine:orthophosphate ribosyltransferase, EC 2.4.2.1
   Phosphate + Deoxyguanosine <-> Guanine + deoxyribose-1-phosphate  (cytosol)
   Genes: WP_063353770.1

5. guanosine:phosphate alpha-D-ribosyltransferase, EC 2.4.2.1
   Phosphate + Guanosine <-> Ribose 1-phosphate + Guanine  (cytosol)
   Genes: WP_063353770.1

6. inosine:phosphate alpha-D-ribosyltransferase, EC 2.4.2.1
   Phosphate + Inosine <-> Ribose 1-phosphate + HYXN  (cytosol)
   Genes: WP_063353770.1

7. Deoxyinosine:orthophosphate ribosyltransferase, EC 2.4.2.1
   Phosphate + Deoxyinosine <-> HYXN + deoxyribose-1-phosphate  (cytosol)
   Genes: WP_063353770.1

8. deoxyuridine:orthophosphate 2-deoxy-D-ribosyltransferase, EC 2.4.2.1
   Phosphate + Deoxyuridine <-> Uracil + deoxyribose-1-phosphate  (cytosol)
   Genes: WP_063353770.1

9. purine-nucleoside:phosphate ribosyltransferase, EC 2.4.2.1
   Phosphate + Nebularine <-> Ribose 1-phosphate + Purine  (cytosol)
   Genes: WP_063353770.1

10. N-Ribosylnicotinamide:orthophosphate ribosyltransferase, EC 2.4.2.1
   Phosphate + N-Ribosylnicotinamide -> H+ + Ribose 1-phosphate + Nicotinamide  (cytosol)
   Genes: WP_063353770.1

11. Nicotinate D-ribonucleoside:orthophosphate ribosyltransferase, EC 2.4.2.1
   Phosphate + Nicotinate D-ribonucleoside -> H+ + Ribose 1-phosphate + Niacin  (cytosol)
   Genes: WP_063353770.1

12. Xanthosine:orthophosphate ribosyltransferase, EC 2.4.2.1
   Phosphate + Xanthosine -> Ribose 1-phosphate + XAN  (cytosol)
   Genes: WP_063353770.1

13. 6-thioinosine 5'-monophosphate:NAD+ oxidoreductase, EC 1.1.1.205, 1.2.1.14
   H2O + NAD + 6-Thioinosine 5'-monophosphate <-> H+ + NADH + 6-Thioxanthine 5'-monophosphate  (cytosol)
   Genes: WP_035350963.1

Genes: WP_035350963.1, WP_063353770.1

Subsystem: inosine 5'-phosphate degradation